Path2Models BMID000000142525: Fructose and mannose metabolism
Organism: Listeria monocytogenes ATCC 19117
19 reactions and 47 genes.
The model assigns no subsystems; reactions are grouped by the KEGG pathway of their KEGG reaction, so a group may be only a fragment of its pathway. Arrows are two-way because the pipeline did not curate directions.

1. D-fructose-1,6-bisphosphate D-glyceraldehyde-3-phosphate-lyase (glycerone-phosphate-forming), EC 4.1.2.13
   D-fructofuranose 1,6-bisphosphate(4-) <=> D-glyceraldehyde 3-phosphate + glycerone phosphate  (intracellular)
   Genes: LMOATCC19117_0386 or LMOATCC19117_2156 or LMOATCC19117_2157 or LMOATCC19117_2565
   KEGG R01068, R01070

2. D-glyceraldehyde-3-phosphate aldose-ketose-isomerase, EC 5.3.1.1
   glycerone phosphate <=> D-glyceraldehyde 3-phosphate  (intracellular)
   Genes: LMOATCC19117_0371 or LMOATCC19117_2466
   KEGG R01015

3. D-Fructose 1-phosphate D-glyceraldehyde-3-phosphate-lyase, EC 4.1.2.13
   D-glyceraldehyde + glycerone phosphate <=> D-fructofuranose 1-phosphate(2-)  (intracellular)
   Genes: LMOATCC19117_0386 or LMOATCC19117_2156 or LMOATCC19117_2157 or LMOATCC19117_2565
   KEGG R02568

4. Protein-N(pai)-phosphohistidine:sugar N(pai)-phosphotransferase, EC 2.7.1.69
   2 H(+) + Protein histidine + D-fructofuranose 1-phosphate(2-) <=> beta-D-fructofuranose + Protein N(pi)-phospho-L-histidine  (intracellular)
   Genes: LMOATCC19117_0384 or LMOATCC19117_0385 or LMOATCC19117_0426 or LMOATCC19117_0428 or LMOATCC19117_0451 or LMOATCC19117_0453 or LMOATCC19117_0662 or LMOATCC19117_2158 or LMOATCC19117_2160 or LMOATCC19117_2334 or LMOATCC19117_2744
   KEGG R03232

5. Protein-N(pai)-phosphohistidine:sugar N(pai)-phosphotransferase, EC 2.7.1.69
   2 H(+) + Protein histidine + D-sorbitol-6-phosphate <=> D-mannitol + Protein N(pi)-phospho-L-histidine  (intracellular)
   Genes: LMOATCC19117_2808 or LMOATCC19117_2810
   KEGG R02704

6. Protein-N(pai)-phosphohistidine:sugar N(pai)-phosphotransferase, EC 2.7.1.69
   2 H(+) + D-mannopyranose 6-phosphate(2-) + Protein histidine <=> D-mannopyranose + Protein N(pi)-phospho-L-histidine  (intracellular)
   Genes: LMOATCC19117_0024 or LMOATCC19117_0025 or LMOATCC19117_0026 or LMOATCC19117_0027 or LMOATCC19117_0110 or LMOATCC19117_0111 or LMOATCC19117_0112 or LMOATCC19117_0798 or LMOATCC19117_0799 or LMOATCC19117_0800 or LMOATCC19117_0801 or LMOATCC19117_2009 or LMOATCC19117_2012 or LMOATCC19117_2013 or LMOATCC19117_2014
   KEGG R02630

7. Protein-N(pai)-phosphohistidine:sugar N(pai)-phosphotransferase, EC 2.7.1.69
   2 H(+) + D-glucitol 6-phosphate + Protein histidine <=> D-glucitol + Protein N(pi)-phospho-L-histidine  (intracellular)
   Genes: LMOATCC19117_0572 or LMOATCC19117_0573 or LMOATCC19117_0574
   KEGG R05820

8. ATP:D-mannose 6-phosphotransferase, EC 2.7.1.1, 2.7.1.7
   H(+) + D-mannopyranose 6-phosphate(2-) + ADP <=> D-mannopyranose + ATP  (intracellular)
   Genes: LMOATCC19117_0024 or LMOATCC19117_0025 or LMOATCC19117_0026 or LMOATCC19117_0027 or LMOATCC19117_0110 or LMOATCC19117_0111 or LMOATCC19117_0112 or LMOATCC19117_0798 or LMOATCC19117_0799 or LMOATCC19117_0800 or LMOATCC19117_0801 or LMOATCC19117_2009 or LMOATCC19117_2012 or LMOATCC19117_2013 or LMOATCC19117_2014
   KEGG R01326

9. ATP:D-fructose 6-phosphotransferase, EC 2.7.1.1, 2.7.1.4
   H(+) + ADP + beta-D-fructofuranose 6-phosphate(2-) <=> beta-D-fructofuranose + ATP  (intracellular)
   Genes: LMOATCC19117_0830
   KEGG R00760, R00867

10. ATP:D-fructose 1-phosphotransferase, EC 2.7.1.3
   H(+) + ADP + D-fructofuranose 1-phosphate(2-) <=> beta-D-fructofuranose + ATP  (intracellular)
   Genes: LMOATCC19117_0384 or LMOATCC19117_0385 or LMOATCC19117_0426 or LMOATCC19117_0428 or LMOATCC19117_0451 or LMOATCC19117_0453 or LMOATCC19117_0662 or LMOATCC19117_2158 or LMOATCC19117_2160 or LMOATCC19117_2334 or LMOATCC19117_2744
   KEGG R00866

11. ATP:D-fructose-1-phosphate 6-phosphotransferase, EC 2.7.1.56
   H(+) + D-fructofuranose 1,6-bisphosphate(4-) + ADP <=> ATP + D-fructofuranose 1-phosphate(2-)  (intracellular)
   Genes: LMOATCC19117_2116 or LMOATCC19117_2335
   KEGG R02071

12. L-Rhamnulose-1-phosphate lactaldehyde-lyase, EC 4.1.2.19
   (S)-lactaldehyde + glycerone phosphate <=> L-rhamnulose 1-phosphate(2-)  (intracellular)
   Genes: LMOATCC19117_2858
   KEGG R02263

13. ATP:L-rhamnulose 1-phosphotransferase, EC 2.7.1.5
   H(+) + L-rhamnulose 1-phosphate(2-) + ADP <=> L-rhamnulose + ATP  (intracellular)
   Genes: LMOATCC19117_2860
   KEGG R03014

14. L-Rhamnose ketol-isomerase, EC 5.3.1.14
   L-rhamnulose <=> L-rhamnopyranose  (intracellular)
   Genes: LMOATCC19117_2859
   KEGG R02437

15. L-Fuculose-1-phosphate lactaldehyde-lyase, EC 4.1.2.17
   (S)-lactaldehyde + glycerone phosphate <=> L-fuculose 1-phosphate(2-)  (intracellular)
   Genes: LMOATCC19117_2115
   KEGG R02262

16. ATP:D-fructose-6-phosphate 1-phosphotransferase, EC 2.7.1.11
   H(+) + D-fructofuranose 1,6-bisphosphate(4-) + ADP <=> ATP + beta-D-fructofuranose 6-phosphate(2-)  (intracellular)
   Genes: LMOATCC19117_1582 or LMOATCC19117_0848
   KEGG R00756, R04779

17. D-Fructose-1,6-bisphosphate 1-phosphohydrolase, EC 3.1.3.11
   H2O + D-fructofuranose 1,6-bisphosphate(4-) <=> beta-D-fructofuranose 6-phosphate(2-) + phosphate  (intracellular)
   Genes: LMOATCC19117_0848 or LMOATCC19117_1582
   KEGG R00762, R04780

18. D-mannose-6-phosphate aldose-ketose-isomerase, EC 5.3.1.8
   beta-D-fructofuranose 6-phosphate(2-) <=> D-mannopyranose 6-phosphate(2-)  (intracellular)
   Genes: LMOATCC19117_2132
   KEGG R00772, R01819

19. diphosphate:D-fructose-6-phosphate 1-phosphotransferase, EC 2.7.1.90
   H(+) + D-fructofuranose 1,6-bisphosphate(4-) + phosphate <=> diphosphate(3-) + beta-D-fructofuranose 6-phosphate(2-)  (intracellular)
   Genes: LMOATCC19117_0848 or LMOATCC19117_1582
   KEGG R00764, R02073

Genes: LMOATCC19117_0386, LMOATCC19117_2156, LMOATCC19117_2157, LMOATCC19117_2565, LMOATCC19117_0371, LMOATCC19117_2466, LMOATCC19117_1582, LMOATCC19117_0848, LMOATCC19117_0384, LMOATCC19117_0385, LMOATCC19117_0426, LMOATCC19117_0428, LMOATCC19117_0451, LMOATCC19117_0453, LMOATCC19117_0662, LMOATCC19117_2158, LMOATCC19117_2160, LMOATCC19117_2334, LMOATCC19117_2744, LMOATCC19117_2808, LMOATCC19117_2810, LMOATCC19117_0024, LMOATCC19117_0025, LMOATCC19117_0026, LMOATCC19117_0027, LMOATCC19117_0110, LMOATCC19117_0111, LMOATCC19117_0112, LMOATCC19117_0798, LMOATCC19117_0799, LMOATCC19117_0800, LMOATCC19117_0801, LMOATCC19117_2009, LMOATCC19117_2012, LMOATCC19117_2013, LMOATCC19117_2014, LMOATCC19117_0830, LMOATCC19117_2132, LMOATCC19117_0572, LMOATCC19117_0573, LMOATCC19117_0574, LMOATCC19117_2116, LMOATCC19117_2335, LMOATCC19117_2859, LMOATCC19117_2860, LMOATCC19117_2858, LMOATCC19117_2115